D2R04 (sirno/niche_expansion_data): Transport
Organism: an organism or community that the file does not name
101 reactions and 109 genes.
The model file names no subsystems; reactions are grouped by the subsystem or pathway that their identifiers have in BiGG, VMH, KEGG or MetaCyc, so a group may be only a fragment of its pathway.

- H+ [extracellular space] + 2-Phosphoglycolate [extracellular space] ⇌ 2-Phosphoglycolate [cytosol] + H+ [cytosol]. 2 Phosphoglycolate transport inout via proton symport, no gene assigned.
- 3'-AMP [extracellular space] + H+ [extracellular space] ⇌ H+ [cytosol] + 3'-AMP [cytosol]. 3  AMP transport inout via proton symport, no gene assigned.
- 3'-cmp [extracellular space] + H+ [extracellular space] ⇌ H+ [cytosol] + 3'-cmp [cytosol]. 3  CMP transport in via proton symport, no gene assigned.
- 3'-GMP [extracellular space] + H+ [extracellular space] ⇌ H+ [cytosol] + 3'-GMP [cytosol]. Guanosine 3  phsophate transport inout via proton symport, no gene assigned.
- 3'-UMP [extracellular space] + H+ [extracellular space] ⇌ H+ [cytosol] + 3'-UMP [cytosol]. 3  UMP transport in via proton symport, no gene assigned.
- L Arabinitol [extracellular space] ⇌ L Arabinitol [cytosol]. L arabinitol transport via passive diffusion, no gene assigned.
- Phosphoenolpyruvate [cytosol] + N-Acetyl-D-glucosamine [extracellular space] → N-Acetyl-D-glucosamine 6-phosphate [cytosol] + Pyruvate [cytosol]. N-Acetyl-D-glucosamine transport via PEP:Pyr PTS, encoded by SEED_fig_6666666_289149_peg_2270.
- ATP [cytosol] + H2O [cytosol] + L-Alanine [extracellular space] → ADP [cytosol] + L-Alanine [cytosol] + H+ [cytosol] + Phosphate [cytosol]. L-alanine transport via ABC system, encoded by (SEED_fig_6666666_289149_peg_1969 and SEED_fig_6666666_289149_peg_1972) or (SEED_fig_6666666_289149_peg_1969 and SEED_fig_6666666_289149_peg_1971 and SEED_fig_6666666_289149_peg_3327 and SEED_fig_6666666_289149_peg_88).
- ATP [cytosol] + H2O [cytosol] + L-Arabinose [extracellular space] → ADP [cytosol] + L-Arabinose [cytosol] + H+ [cytosol] + Phosphate [cytosol]. L-arabinose transport via ABC system (EC 3.6.3.17), encoded by SEED_fig_6666666_289149_peg_67.
- L-Asparagine [extracellular space] + H+ [extracellular space] ⇌ L-Asparagine [cytosol] + H+ [cytosol]. L asparagine reversible transport via proton symport, no gene assigned.
- ATP [cytosol] + H2O [cytosol] + L-Aspartate [extracellular space] → ADP [cytosol] + L-Aspartate [cytosol] + H+ [cytosol] + Phosphate [cytosol]. L-aspartate transport via ABC system (EC 3.6.3.21), encoded by SEED_fig_6666666_289149_peg_1547 and SEED_fig_6666666_289149_peg_3350.
- ATP [cytosol] + H2O [cytosol] + Butanesulfonate [extracellular space] → ADP [cytosol] + H+ [cytosol] + Phosphate [cytosol] + Butanesulfonate [cytosol]. Butanesulfonate transport via ABC system, encoded by SEED_fig_6666666_289149_peg_441 and SEED_fig_6666666_289149_peg_442.
- Cadmium [cytosol] + H+ [extracellular space] + Potassium [extracellular space] → H+ [cytosol] + Potassium [cytosol] + Cadmium [extracellular space]. Cadminum transport out via antiport, no gene assigned.
- ATP [cytosol] + H2O [cytosol] + Choline [extracellular space] → ADP [cytosol] + Choline [cytosol] + H+ [cytosol] + Phosphate [cytosol]. Choline transport via ABC system, encoded by SEED_fig_6666666_289149_peg_1026 or SEED_fig_6666666_289149_peg_1679 or SEED_fig_6666666_289149_peg_2730 or (SEED_fig_6666666_289149_peg_1504 and SEED_fig_6666666_289149_peg_1679).
- ATP [cytosol] + H2O [cytosol] + Choline sulfate [extracellular space] → ADP [cytosol] + H+ [cytosol] + Phosphate [cytosol] + Choline sulfate [cytosol]. Choline sulfate transport in via ABC system, encoded by SEED_fig_6666666_289149_peg_1679.
- H+ [extracellular space] + L-Citrulline [extracellular space] ⇌ L-Citrulline [cytosol] + H+ [cytosol]. Citrulline reversible transport via proton symport, no gene assigned.
- ATP [cytosol] + H2O [cytosol] + Co2+ [extracellular space] → ADP [cytosol] + Co2+ [cytosol] + H+ [cytosol] + Phosphate [cytosol]. Cobalt transport via ABC system, encoded by SEED_fig_6666666_289149_peg_3335 or SEED_fig_6666666_289149_peg_3336.
- H+ [extracellular space] + Chromate [cytosol] → H+ [cytosol] + Chromate [extracellular space]. Chromate transport out via proton antiport, no gene assigned.
- H+ [extracellular space] + Diacetyl [cytosol] → H+ [cytosol] + Diacetyl [extracellular space]. Diacetyl transport out via proton antiport, no gene assigned.
- D-Alanine [extracellular space] + H+ [extracellular space] ⇌ D-Alanine [cytosol] + H+ [cytosol]. D-alanine transport via proton symport, encoded by SEED_fig_6666666_289149_peg_3186.
- Dodecanoate (n-C12:0) [periplasm] + H+ [periplasm] → Dodecanoate (n-C12:0) [cytosol] + H+ [cytosol]. Dodecanoate transport via proton symport, no gene assigned.
- H+ [extracellular space] + Dextrin [extracellular space] → H+ [cytosol] + Dextrin [cytosol]. Dextrin transport in via proton symport, no gene assigned.
- ATP [cytosol] + H2O [cytosol] + Cys-Gly [extracellular space] → ADP [cytosol] + Cys-Gly [cytosol] + H+ [cytosol] + Phosphate [cytosol]. Dipeptide transport via ABC system  cgly, encoded by SEED_fig_6666666_289149_peg_2250 and SEED_fig_6666666_289149_peg_474.
- 1-deoxy-D-xylulose [extracellular space] ⇌ 1-deoxy-D-xylulose [periplasm]. 1-deoxy-d-xyluose transport, no gene assigned.
- ATP [cytosol] + H2O [cytosol] + Ethanesulfonate [extracellular space] → ADP [cytosol] + H+ [cytosol] + Phosphate [cytosol] + Ethanesulfonate [cytosol]. Ethanesulfonate transport via ABC system, encoded by SEED_fig_6666666_289149_peg_441 and SEED_fig_6666666_289149_peg_442.
- ATP [cytosol] + H2O [cytosol] + Fe2+ [extracellular space] → ADP [cytosol] + Fe2+ [cytosol] + H+ [cytosol] + Phosphate [cytosol]. Iron (II) transport via ABC system, encoded by SEED_fig_6666666_289149_peg_1408 or (SEED_fig_6666666_289149_peg_1044 and SEED_fig_6666666_289149_peg_3302).
- ATP [cytosol] + H2O [cytosol] + Fe3+ [extracellular space] → ADP [cytosol] + Fe3+ [cytosol] + H+ [cytosol] + Phosphate [cytosol]. Iron (III) transport via ABC system (EC 3.6.3.30), encoded by SEED_fig_6666666_289149_peg_1315 or SEED_fig_6666666_289149_peg_1408.
- ATP [cytosol] + H2O [cytosol] + 2 Citrate [extracellular space] + Fe3+ [extracellular space] → ADP [cytosol] + 2 Citrate [cytosol] + Fe3+ [cytosol] + H+ [cytosol] + Phosphate [cytosol]. Iron  III  dicitrate transport via ABC system, encoded by SEED_fig_6666666_289149_peg_1315.
- Formate [extracellular space] + H+ [extracellular space] → Formate [cytosol] + H+ [cytosol]. Formate transport in via proton symport, encoded by SEED_fig_6666666_289149_peg_2581.
- Phosphoenolpyruvate [cytosol] + D-Fructose [extracellular space] → D-Fructose 1-phosphate [cytosol] + Pyruvate [cytosol]. D-fructose transport via PEP:Pyr PTS, encoded by SEED_fig_6666666_289149_peg_2270 or SEED_fig_6666666_289149_peg_666 or (SEED_fig_6666666_289149_peg_2270 and SEED_fig_6666666_289149_peg_666).
- ATP [cytosol] + H2O [cytosol] + D-Galactose [extracellular space] → ADP [cytosol] + D-Galactose [cytosol] + H+ [cytosol] + Phosphate [cytosol]. D-galactose transport via ABC system (EC 3.6.3.17), encoded by SEED_fig_6666666_289149_peg_1825 or SEED_fig_6666666_289149_peg_3225.
- D-Galactonate [extracellular space] + H+ [extracellular space] ⇌ D-Galactonate [cytosol] + H+ [cytosol]. D-galactonate transport via proton symport, reversible, encoded by SEED_fig_6666666_289149_peg_2590.
- H+ [extracellular space] + D Galactarate [extracellular space] → H+ [cytosol] + D Galactarate [cytosol]. Galactarate transport in via proton symport, no gene assigned.
- D-Galacturonate [extracellular space] + H+ [extracellular space] ⇌ D-Galacturonate [cytosol] + H+ [cytosol]. D-galacturonate transport via proton symport, reversible, no gene assigned.
- Phosphoenolpyruvate [cytosol] + D-Glucosamine [extracellular space] → D-Glucosamine 6-phosphate [cytosol] + Pyruvate [cytosol]. D-glucosamine transport via PEP:Pyr PTS, encoded by SEED_fig_6666666_289149_peg_2270.
- ATP [cytosol] + H2O [cytosol] + Gamma-butyrobetaine [extracellular space] → ADP [cytosol] + Gamma-butyrobetaine [cytosol] + H+ [cytosol] + Phosphate [cytosol]. Gamma butyrobetaine transport in via ABC system, encoded by SEED_fig_6666666_289149_peg_1679.
- ATP [cytosol] + H2O [cytosol] + D-Glucose [extracellular space] → ADP [cytosol] + D-Glucose [cytosol] + H+ [cytosol] + Phosphate [cytosol]. D-glucose transport via ABC system (EC 3.6.3.17), encoded by SEED_fig_6666666_289149_peg_1825 or (SEED_fig_6666666_289149_peg_1823 and SEED_fig_6666666_289149_peg_2487 and SEED_fig_6666666_289149_peg_3247).
- Phosphoenolpyruvate [cytosol] + D-Glucose [extracellular space] → D-Glucose 6-phosphate [cytosol] + Pyruvate [cytosol]. D-glucose transport via PEP:Pyr PTS, encoded by SEED_fig_6666666_289149_peg_2270.
- D-Glucuronate [extracellular space] + H+ [extracellular space] ⇌ D-Glucuronate [cytosol] + H+ [cytosol]. D-glucuronate transport via proton symport, reversible, no gene assigned.
- ATP [cytosol] + H2O [cytosol] + L-Glutamine [extracellular space] → ADP [cytosol] + L-Glutamine [cytosol] + H+ [cytosol] + Phosphate [cytosol]. L-glutamine transport via ABC system (EC 3.6.3.21), encoded by SEED_fig_6666666_289149_peg_579 or (SEED_fig_6666666_289149_peg_1547 and SEED_fig_6666666_289149_peg_3350) or (SEED_fig_6666666_289149_peg_1547 and SEED_fig_6666666_289149_peg_3350 and SEED_fig_6666666_289149_peg_580) or (SEED_fig_6666666_289149_peg_1548 and SEED_fig_6666666_289149_peg_1549 and SEED_fig_6666666_289149_peg_2554).
- ATP [cytosol] + H2O [cytosol] + L-Glutamate [extracellular space] → ADP [cytosol] + L-Glutamate [cytosol] + H+ [cytosol] + Phosphate [cytosol]. L-glutamate transport via ABC system (EC 3.6.3.21), encoded by SEED_fig_6666666_289149_peg_1547 and SEED_fig_6666666_289149_peg_3350.
- ATP [cytosol] + H2O [cytosol] + Glycine [periplasm] → ADP [cytosol] + Glycine [cytosol] + H+ [cytosol] + Phosphate [cytosol]. Glycine transport via ABC system, encoded by (SEED_fig_6666666_289149_peg_1334 and SEED_fig_6666666_289149_peg_334 and SEED_fig_6666666_289149_peg_336 and SEED_fig_6666666_289149_peg_337) or (SEED_fig_6666666_289149_peg_86 and SEED_fig_6666666_289149_peg_87 and SEED_fig_6666666_289149_peg_88 and SEED_fig_6666666_289149_peg_90 and SEED_fig_6666666_289149_peg_91).
- ATP [cytosol] + H2O [cytosol] + Glycine betaine [extracellular space] → ADP [cytosol] + Glycine betaine [cytosol] + H+ [cytosol] + Phosphate [cytosol]. Glycine betaine transport via ABC system, encoded by SEED_fig_6666666_289149_peg_1679 or SEED_fig_6666666_289149_peg_2730 or SEED_fig_6666666_289149_peg_3416 or (SEED_fig_6666666_289149_peg_1504 and SEED_fig_6666666_289149_peg_1679).
- Glycine betaine [extracellular space] + H+ [extracellular space] ⇌ Glycine betaine [cytosol] + H+ [cytosol]. Glycine betaine transport via proton symport, reversible, encoded by SEED_fig_6666666_289149_peg_2159.
- ATP [cytosol] + H2O [cytosol] + Glycerol 3-phosphate [extracellular space] → ADP [cytosol] + Glycerol 3-phosphate [cytosol] + H+ [cytosol] + Phosphate [cytosol]. Sn-Glycerol 3-phosphate transport via ABC system (EC 3.6.3.20), encoded by SEED_fig_6666666_289149_peg_3217 or SEED_fig_6666666_289149_peg_391 or (SEED_fig_6666666_289149_peg_2490 and SEED_fig_6666666_289149_peg_3397) or (SEED_fig_6666666_289149_peg_2490 and SEED_fig_6666666_289149_peg_393 and SEED_fig_6666666_289149_peg_799).
- Carbonic acid [extracellular space] ⇌ Carbonic acid [cytosol]. H2CO3TP, no gene assigned.
- ATP [cytosol] + H2O [cytosol] + Hexanesulfonate [extracellular space] → ADP [cytosol] + H+ [cytosol] + Phosphate [cytosol] + Hexanesulfonate [cytosol]. Hexanesulfonate transport via ABC system, encoded by SEED_fig_6666666_289149_peg_441 and SEED_fig_6666666_289149_peg_442.
- ATP [cytosol] + H2O [cytosol] + L-Histidine [extracellular space] → ADP [cytosol] + H+ [cytosol] + L-Histidine [cytosol] + Phosphate [cytosol]. L-histidine transport via ABC system (EC 3.6.3.21), encoded by SEED_fig_6666666_289149_peg_1156 and SEED_fig_6666666_289149_peg_1159.
- Indole 3 acetaldehyde [cytosol] ⇌ Indole 3 acetaldehyde [extracellular space]. Indoleacetaldehyde transport  extracellular, no gene assigned.
- ATP [cytosol] + H2O [cytosol] + L-Isoleucine [extracellular space] → ADP [cytosol] + H+ [cytosol] + L-Isoleucine [cytosol] + Phosphate [cytosol]. L-isoleucine transport via ABC system, encoded by (SEED_fig_6666666_289149_peg_1969 and SEED_fig_6666666_289149_peg_1972) or (SEED_fig_6666666_289149_peg_1969 and SEED_fig_6666666_289149_peg_1971 and SEED_fig_6666666_289149_peg_3327 and SEED_fig_6666666_289149_peg_88).
- ATP [cytosol] + H2O [cytosol] + Myo-Inositol [extracellular space] → ADP [cytosol] + H+ [cytosol] + Myo-Inositol [cytosol] + Phosphate [cytosol]. Inositol transport in via ABC transport, encoded by SEED_fig_6666666_289149_peg_371 and SEED_fig_6666666_289149_peg_372 and SEED_fig_6666666_289149_peg_373 and SEED_fig_6666666_289149_peg_374.
- ATP [cytosol] + H2O [cytosol] + Isethionate [extracellular space] → ADP [cytosol] + H+ [cytosol] + Phosphate [cytosol] + Isethionate [cytosol]. Isethionate transport via ABC system, encoded by SEED_fig_6666666_289149_peg_441 and SEED_fig_6666666_289149_peg_442.
- ATP [cytosol] + H2O [cytosol] + Lactose [extracellular space] → ADP [cytosol] + H+ [cytosol] + Lactose [cytosol] + Phosphate [cytosol]. Lactose transport via ABC system (import), encoded by SEED_fig_6666666_289149_peg_392 and SEED_fig_6666666_289149_peg_393.
- ATP [cytosol] + H2O [cytosol] + L-Cysteate [extracellular space] → ADP [cytosol] + H+ [cytosol] + Phosphate [cytosol] + L-Cysteate [cytosol]. Cysteate transport via ABC system, encoded by SEED_fig_6666666_289149_peg_441 and SEED_fig_6666666_289149_peg_442.
- ATP [cytosol] + H2O [cytosol] + L-Leucine [extracellular space] → ADP [cytosol] + H+ [cytosol] + L-Leucine [cytosol] + Phosphate [cytosol]. L-leucine transport via ABC system, encoded by (SEED_fig_6666666_289149_peg_1969 and SEED_fig_6666666_289149_peg_1972) or (SEED_fig_6666666_289149_peg_1969 and SEED_fig_6666666_289149_peg_1971 and SEED_fig_6666666_289149_peg_3327 and SEED_fig_6666666_289149_peg_88).
- L-Lysine [cytosol] + H+ [extracellular space] → H+ [cytosol] + L-Lysine [extracellular space]. L lysine transport out via proton antiport reversible, encoded by SEED_fig_6666666_289149_peg_1686.
- H+ [extracellular space] + D-Malate [extracellular space] → H+ [cytosol] + D-Malate [cytosol]. D malate transport in via proton symport, no gene assigned.
- ATP [cytosol] + H2O [cytosol] + Maltose [extracellular space] → ADP [cytosol] + H+ [cytosol] + Maltose [cytosol] + Phosphate [cytosol]. Maltose transport via ABC system (EC 3.6.3.19), encoded by SEED_fig_6666666_289149_peg_1824 or SEED_fig_6666666_289149_peg_1825 or SEED_fig_6666666_289149_peg_3217 or SEED_fig_6666666_289149_peg_3247 or (SEED_fig_6666666_289149_peg_1823 and SEED_fig_6666666_289149_peg_2487 and SEED_fig_6666666_289149_peg_3247).
- ATP [cytosol] + H2O [cytosol] + Maltoheptaose [extracellular space] → ADP [cytosol] + H+ [cytosol] + Maltoheptaose [cytosol] + Phosphate [cytosol]. MALTHPabc, encoded by SEED_fig_6666666_289149_peg_1823 and SEED_fig_6666666_289149_peg_2487 and SEED_fig_6666666_289149_peg_3247.
- ATP [cytosol] + H2O [cytosol] + Maltohexaose [extracellular space] → ADP [cytosol] + H+ [cytosol] + Maltohexaose [cytosol] + Phosphate [cytosol]. Maltohexaose transport via ABC system, encoded by SEED_fig_6666666_289149_peg_3247.
- ATP [cytosol] + H2O [cytosol] + Maltotriose [extracellular space] → ADP [cytosol] + H+ [cytosol] + Maltotriose [cytosol] + Phosphate [cytosol]. Maltotriose transport via ABC system (EC 3.6.3), encoded by SEED_fig_6666666_289149_peg_1825 or SEED_fig_6666666_289149_peg_3247.
- Phosphoenolpyruvate [cytosol] + D-Mannose [extracellular space] → D-Mannose 6-phosphate [cytosol] + Pyruvate [cytosol]. D-mannose transport via PEP:Pyr PTS, encoded by SEED_fig_6666666_289149_peg_2270.
- ATP [cytosol] + H2O [cytosol] + Melibiose [extracellular space] → ADP [cytosol] + H+ [cytosol] + Melibiose [cytosol] + Phosphate [cytosol]. Melibiose transport via ABC system (import), encoded by SEED_fig_6666666_289149_peg_1825.
- ATP [cytosol] + H2O [cytosol] + L-Methionine [extracellular space] → ADP [cytosol] + H+ [cytosol] + L-Methionine [cytosol] + Phosphate [cytosol]. L-methionine transport via ABC system, encoded by SEED_fig_6666666_289149_peg_1385 or SEED_fig_6666666_289149_peg_867 or (SEED_fig_6666666_289149_peg_1026 and SEED_fig_6666666_289149_peg_581).
- Magnesium [extracellular space] → Magnesium [cytosol]. Magnesium transport in/out via permease (no H+), encoded by SEED_fig_6666666_289149_peg_2018 or SEED_fig_6666666_289149_peg_2814.
- ATP [cytosol] + H2O [cytosol] + Mn2+ [extracellular space] → ADP [cytosol] + H+ [cytosol] + Mn2+ [cytosol] + Phosphate [cytosol]. Manganese transport via ABC system (EC 3.6.3.35), encoded by SEED_fig_6666666_289149_peg_1679 or SEED_fig_6666666_289149_peg_3056.
- ATP [cytosol] + H2O [cytosol] + Molybdate [extracellular space] → ADP [cytosol] + H+ [cytosol] + Molybdate [cytosol] + Phosphate [cytosol]. Molybdate transport via ABC system (EC 3.6.3.29), encoded by SEED_fig_6666666_289149_peg_842.
- ATP [cytosol] + H2O [cytosol] + Methanesulfonate [extracellular space] → ADP [cytosol] + H+ [cytosol] + Methanesulfonate [cytosol] + Phosphate [cytosol]. Methanesulfonate transport via ABC system, encoded by SEED_fig_6666666_289149_peg_441 and SEED_fig_6666666_289149_peg_442.
- H+ [periplasm] + Ammonium [periplasm] → H+ [cytosol] + Ammonium [cytosol]. Ammonia ireversible transport (periplasm), encoded by SEED_fig_6666666_289149_peg_2639.
- ATP [cytosol] + H2O [cytosol] + Nickel [extracellular space] → ADP [cytosol] + H+ [cytosol] + Nickel [cytosol] + Phosphate [cytosol]. Nickel transport via ABC system (EC 3.6.3.24), encoded by SEED_fig_6666666_289149_peg_867 or (SEED_fig_6666666_289149_peg_2250 and SEED_fig_6666666_289149_peg_474).
- H+ [periplasm] + Undecaprenyl diphosphate galactose-rhamnose-mannose-abequose-acetyl [cytosol] → H+ [cytosol] + Undecaprenyl diphosphate galactose-rhamnose-mannose-abequose-acetyl [periplasm]. O-antigen unit (O5) translocase, no gene assigned.
- Undecaprenyl diphosphate galactose-rhamnose-mannose-abequose-acetyl [periplasm] → Undecaprenyl diphosphate galactose-rhamnose-mannose-abequose-acetyl [extracellular space]. O-antigen unit (O5) translocase, no gene assigned.
- H+ [periplasm] + Octadecanoate (n-C18:0) [periplasm] → H+ [cytosol] + Octadecanoate (n-C18:0) [cytosol]. Octadecanoate transport via proton symport, encoded by SEED_fig_6666666_289149_peg_2643.
- H+ [periplasm] + Octadecenoate (n-C18:1) [periplasm] → H+ [cytosol] + Octadecenoate (n-C18:1) [cytosol]. Octadecenoate transport via proton symport, encoded by SEED_fig_6666666_289149_peg_2643.
- Phthiocerol dimycocerosate A (Mtb) [cytosol] → Phthiocerol dimycocerosate A (Mtb) [extracellular space]. Pdima translocase, no gene assigned.
- ATP [cytosol] + H2O [cytosol] + Phosphate [extracellular space] → ADP [cytosol] + H+ [cytosol] + 2 Phosphate [cytosol]. Phosphate transport via ABC system (EC 3.6.3.27), encoded by SEED_fig_6666666_289149_peg_74 or (SEED_fig_6666666_289149_peg_679 and SEED_fig_6666666_289149_peg_74) or (SEED_fig_6666666_289149_peg_74 and SEED_fig_6666666_289149_peg_75 and SEED_fig_6666666_289149_peg_76 and SEED_fig_6666666_289149_peg_77).
- ATP [cytosol] + H2O [cytosol] + L-Proline [extracellular space] → ADP [cytosol] + H+ [cytosol] + Phosphate [cytosol] + L-Proline [cytosol]. L-proline transport via ABC system, encoded by SEED_fig_6666666_289149_peg_3416 or (SEED_fig_6666666_289149_peg_1504 and SEED_fig_6666666_289149_peg_1679) or (SEED_fig_6666666_289149_peg_3415 and SEED_fig_6666666_289149_peg_3416).
- ATP [cytosol] + H2O [cytosol] + Putrescine [extracellular space] → ADP [cytosol] + H+ [cytosol] + Phosphate [cytosol] + Putrescine [cytosol]. Putrescine transport via ABC system (EC 3.6.3.31), encoded by SEED_fig_6666666_289149_peg_451 or (SEED_fig_6666666_289149_peg_2096 and SEED_fig_6666666_289149_peg_453) or (SEED_fig_6666666_289149_peg_2096 and SEED_fig_6666666_289149_peg_453 and SEED_fig_6666666_289149_peg_842).
- ATP [cytosol] + H2O [cytosol] + L-Serine [periplasm] → ADP [cytosol] + H+ [cytosol] + Phosphate [cytosol] + L-Serine [cytosol]. L-serine transport via ABC system (periplasm), encoded by SEED_fig_6666666_289149_peg_86 and SEED_fig_6666666_289149_peg_87 and SEED_fig_6666666_289149_peg_88 and SEED_fig_6666666_289149_peg_90 and SEED_fig_6666666_289149_peg_91.
- H+ [extracellular space] + Sulfate [extracellular space] → H+ [cytosol] + Sulfate [cytosol]. Sulfate transport in via proton symport, encoded by SEED_fig_6666666_289149_peg_1805 or SEED_fig_6666666_289149_peg_2282.
- ATP [cytosol] + H2O [cytosol] + Spermidine [extracellular space] → ADP [cytosol] + H+ [cytosol] + Phosphate [cytosol] + Spermidine [cytosol]. Spermidine transport via ABC system (EC 3.6.3.31), encoded by SEED_fig_6666666_289149_peg_2096 or SEED_fig_6666666_289149_peg_451 or (SEED_fig_6666666_289149_peg_2096 and SEED_fig_6666666_289149_peg_453) or (SEED_fig_6666666_289149_peg_2096 and SEED_fig_6666666_289149_peg_453 and SEED_fig_6666666_289149_peg_842).
- Sulfur [extracellular space] ⇌ Sulfur [cytosol]. Sulfur diffusion, spontaneous (no gene).
- ATP [cytosol] + H2O [cytosol] + Sucrose [periplasm] → ADP [cytosol] + H+ [cytosol] + Phosphate [cytosol] + Sucrose [cytosol]. Sucrose ABC transporter (periplasm), encoded by SEED_fig_6666666_289149_peg_2079 and SEED_fig_6666666_289149_peg_2080 and SEED_fig_6666666_289149_peg_2081 and SEED_fig_6666666_289149_peg_2490.
- ATP [cytosol] + H2O [cytosol] + Sulfoacetate [extracellular space] → ADP [cytosol] + H+ [cytosol] + Phosphate [cytosol] + Sulfoacetate [cytosol]. Sulfoacetate transport via ABC system, encoded by SEED_fig_6666666_289149_peg_441 and SEED_fig_6666666_289149_peg_442.
- ATP [cytosol] + H2O [cytosol] + Sulfate [extracellular space] → ADP [cytosol] + H+ [cytosol] + Phosphate [cytosol] + Sulfate [cytosol]. Sulfate transport via ABC system (EC 3.6.3.25), encoded by SEED_fig_6666666_289149_peg_1805 or SEED_fig_6666666_289149_peg_3031 or SEED_fig_6666666_289149_peg_842 or (SEED_fig_6666666_289149_peg_441 and SEED_fig_6666666_289149_peg_861).
- Succinate [cytosol] + L-tartrate [extracellular space] ⇌ L-tartrate [cytosol] + Succinate [extracellular space]. Tartrate/succinate antiporter, no gene assigned.
- ATP [cytosol] + H2O [cytosol] + Taurine [extracellular space] → ADP [cytosol] + H+ [cytosol] + Phosphate [cytosol] + Taurine [cytosol]. Taurine transport via ABC system (EC 3.6.3.36), encoded by (SEED_fig_6666666_289149_peg_441 and SEED_fig_6666666_289149_peg_442) or (SEED_fig_6666666_289149_peg_23 and SEED_fig_6666666_289149_peg_24 and SEED_fig_6666666_289149_peg_25).
- ATP [cytosol] + H2O [cytosol] + Thiamin [extracellular space] → ADP [cytosol] + H+ [cytosol] + Phosphate [cytosol] + Thiamin [cytosol]. Thiamine transport via ABC system, encoded by SEED_fig_6666666_289149_peg_628 and SEED_fig_6666666_289149_peg_629 and SEED_fig_6666666_289149_peg_630.
- ATP [cytosol] + H2O [cytosol] + Trehalose [extracellular space] → ADP [cytosol] + H+ [cytosol] + Phosphate [cytosol] + Trehalose [cytosol]. Trehalose  transport via ABC system, encoded by SEED_fig_6666666_289149_peg_1823 and SEED_fig_6666666_289149_peg_2487 and SEED_fig_6666666_289149_peg_3247.
- Phosphoenolpyruvate [cytosol] + Trehalose [extracellular space] → Pyruvate [cytosol] + Alpha,alpha'-Trehalose 6-phosphate [cytosol]. Trehalose transport via PEP:Pyr PTS (EC 2.7.1.69), encoded by SEED_fig_6666666_289149_peg_2270.
- ATP [cytosol] + H2O [cytosol] + Thiosulfate [extracellular space] → ADP [cytosol] + H+ [cytosol] + Phosphate [cytosol] + Thiosulfate [cytosol]. Thiosulfate transport via ABC system (EC 3.6.3.25), encoded by SEED_fig_6666666_289149_peg_1805 or SEED_fig_6666666_289149_peg_3031 or SEED_fig_6666666_289149_peg_842 or (SEED_fig_6666666_289149_peg_441 and SEED_fig_6666666_289149_peg_861).
- ATP [cytosol] + H2O [cytosol] + L-Valine [extracellular space] → ADP [cytosol] + H+ [cytosol] + Phosphate [cytosol] + L-Valine [cytosol]. L-valine transport via ABC system, encoded by (SEED_fig_6666666_289149_peg_1969 and SEED_fig_6666666_289149_peg_1972) or (SEED_fig_6666666_289149_peg_1969 and SEED_fig_6666666_289149_peg_1971 and SEED_fig_6666666_289149_peg_3327 and SEED_fig_6666666_289149_peg_88).
- H+ [extracellular space] + Xanthine [extracellular space] → H+ [cytosol] + Xanthine [cytosol]. Xanthine transport in via proton symport, encoded by SEED_fig_6666666_289149_peg_1785.
- ATP [cytosol] + H2O [cytosol] + D-Xylose [extracellular space] → ADP [cytosol] + H+ [cytosol] + Phosphate [cytosol] + D-Xylose [cytosol]. D-xylose transport via ABC system, encoded by SEED_fig_6666666_289149_peg_1356 or (SEED_fig_6666666_289149_peg_2257 and SEED_fig_6666666_289149_peg_67) or (SEED_fig_6666666_289149_peg_1358 and SEED_fig_6666666_289149_peg_1515 and SEED_fig_6666666_289149_peg_474) or (SEED_fig_6666666_289149_peg_1823 and SEED_fig_6666666_289149_peg_2487 and SEED_fig_6666666_289149_peg_3247) or (SEED_fig_6666666_289149_peg_3192 and SEED_fig_6666666_289149_peg_3225 and SEED_fig_6666666_289149_peg_66).
- ATP [cytosol] + H2O [cytosol] + Zinc [extracellular space] → ADP [cytosol] + H+ [cytosol] + Phosphate [cytosol] + Zinc [cytosol]. Zinc transport via ABC system (EC 3.6.3.5), encoded by SEED_fig_6666666_289149_peg_1679 or SEED_fig_6666666_289149_peg_3056.
- ATP [cytosol] + H2O [cytosol] + R Acetoin [extracellular space] → ADP [cytosol] + H+ [cytosol] + Phosphate [cytosol] + R Acetoin [cytosol]. Acetoin transport via ABC system, encoded by SEED_fig_6666666_289149_peg_1385 and SEED_fig_6666666_289149_peg_2777.
- ATP [cytosol] + H2O [cytosol] + R Acetoin [cytosol] → ADP [cytosol] + H+ [cytosol] + Phosphate [cytosol] + R Acetoin [extracellular space]. Acetoin efflux  via ABC system, encoded by SEED_fig_6666666_289149_peg_1385 and SEED_fig_6666666_289149_peg_2777.
- ATP [cytosol] + H2O [cytosol] + Cu2+ [extracellular space] → ADP [cytosol] + Cu2+ [cytosol] + H+ [cytosol] + Phosphate [cytosol]. Copper transport via ABC system (EC 3.6.3.4), encoded by SEED_fig_6666666_289149_peg_1382.
- ATP [cytosol] + Cu2+ [cytosol] + H2O [cytosol] → ADP [cytosol] + H+ [cytosol] + Phosphate [cytosol] + Cu2+ [extracellular space]. Copper export via ATPase (EC 3.6.3.4), encoded by SEED_fig_6666666_289149_peg_1382 or SEED_fig_6666666_289149_peg_1405.
- ATP [cytosol] + H2O [cytosol] + D-Ribose [extracellular space] → ADP [cytosol] + H+ [cytosol] + Phosphate [cytosol] + D-Ribose [cytosol]. D-ribose transport via ABC system (EC 3.6.3.17), encoded by (SEED_fig_6666666_289149_peg_2008 and SEED_fig_6666666_289149_peg_2501) or (SEED_fig_6666666_289149_peg_2010 and SEED_fig_6666666_289149_peg_3224) or (SEED_fig_6666666_289149_peg_2500 and SEED_fig_6666666_289149_peg_3225) or (SEED_fig_6666666_289149_peg_2503 and SEED_fig_6666666_289149_peg_3225) or (SEED_fig_6666666_289149_peg_1823 and SEED_fig_6666666_289149_peg_2487 and SEED_fig_6666666_289149_peg_3247) or (SEED_fig_6666666_289149_peg_2008 and SEED_fig_6666666_289149_peg_3225 and SEED_fig_6666666_289149_peg_66).
- ATP [cytosol] + H2O [cytosol] + D-Ribose [cytosol] → ADP [cytosol] + H+ [cytosol] + Phosphate [cytosol] + D-Ribose [extracellular space]. D ribose transport out via ABC system, encoded by SEED_fig_6666666_289149_peg_2008 and SEED_fig_6666666_289149_peg_3225 and SEED_fig_6666666_289149_peg_66.

Genes: SEED_fig_6666666_289149_peg_2270, SEED_fig_6666666_289149_peg_1385, SEED_fig_6666666_289149_peg_2777, SEED_fig_6666666_289149_peg_1969, SEED_fig_6666666_289149_peg_1972, SEED_fig_6666666_289149_peg_1971, SEED_fig_6666666_289149_peg_3327, SEED_fig_6666666_289149_peg_88, SEED_fig_6666666_289149_peg_67, SEED_fig_6666666_289149_peg_1547, SEED_fig_6666666_289149_peg_3350, SEED_fig_6666666_289149_peg_441, SEED_fig_6666666_289149_peg_442, SEED_fig_6666666_289149_peg_1026, SEED_fig_6666666_289149_peg_1679, SEED_fig_6666666_289149_peg_2730, SEED_fig_6666666_289149_peg_1504, SEED_fig_6666666_289149_peg_3335, SEED_fig_6666666_289149_peg_3336, SEED_fig_6666666_289149_peg_1382, SEED_fig_6666666_289149_peg_1405, SEED_fig_6666666_289149_peg_3186, SEED_fig_6666666_289149_peg_2250, SEED_fig_6666666_289149_peg_474, SEED_fig_6666666_289149_peg_1408, SEED_fig_6666666_289149_peg_1044, SEED_fig_6666666_289149_peg_3302, SEED_fig_6666666_289149_peg_1315, SEED_fig_6666666_289149_peg_2581, SEED_fig_6666666_289149_peg_666, SEED_fig_6666666_289149_peg_1825, SEED_fig_6666666_289149_peg_3225, SEED_fig_6666666_289149_peg_2590, SEED_fig_6666666_289149_peg_1823, SEED_fig_6666666_289149_peg_2487, SEED_fig_6666666_289149_peg_3247, SEED_fig_6666666_289149_peg_579, SEED_fig_6666666_289149_peg_580, SEED_fig_6666666_289149_peg_1548, SEED_fig_6666666_289149_peg_1549, SEED_fig_6666666_289149_peg_2554, SEED_fig_6666666_289149_peg_1334, SEED_fig_6666666_289149_peg_334, SEED_fig_6666666_289149_peg_336, SEED_fig_6666666_289149_peg_337, SEED_fig_6666666_289149_peg_86, SEED_fig_6666666_289149_peg_87, SEED_fig_6666666_289149_peg_90, SEED_fig_6666666_289149_peg_91, SEED_fig_6666666_289149_peg_3416, SEED_fig_6666666_289149_peg_2159, SEED_fig_6666666_289149_peg_3217, SEED_fig_6666666_289149_peg_391, SEED_fig_6666666_289149_peg_2490, SEED_fig_6666666_289149_peg_3397, SEED_fig_6666666_289149_peg_393, SEED_fig_6666666_289149_peg_799, SEED_fig_6666666_289149_peg_1156, SEED_fig_6666666_289149_peg_1159, SEED_fig_6666666_289149_peg_371, SEED_fig_6666666_289149_peg_372, SEED_fig_6666666_289149_peg_373, SEED_fig_6666666_289149_peg_374, SEED_fig_6666666_289149_peg_392, SEED_fig_6666666_289149_peg_1686, SEED_fig_6666666_289149_peg_1824, SEED_fig_6666666_289149_peg_867, SEED_fig_6666666_289149_peg_581, SEED_fig_6666666_289149_peg_2018, SEED_fig_6666666_289149_peg_2814, SEED_fig_6666666_289149_peg_3056, SEED_fig_6666666_289149_peg_842, SEED_fig_6666666_289149_peg_2639, SEED_fig_6666666_289149_peg_2643, SEED_fig_6666666_289149_peg_74, SEED_fig_6666666_289149_peg_679, SEED_fig_6666666_289149_peg_75, SEED_fig_6666666_289149_peg_76, SEED_fig_6666666_289149_peg_77, SEED_fig_6666666_289149_peg_3415, SEED_fig_6666666_289149_peg_451, SEED_fig_6666666_289149_peg_2096, SEED_fig_6666666_289149_peg_453, SEED_fig_6666666_289149_peg_2008, SEED_fig_6666666_289149_peg_2501, SEED_fig_6666666_289149_peg_2010, SEED_fig_6666666_289149_peg_3224, SEED_fig_6666666_289149_peg_2500, SEED_fig_6666666_289149_peg_2503, SEED_fig_6666666_289149_peg_66, SEED_fig_6666666_289149_peg_1805, SEED_fig_6666666_289149_peg_2282, SEED_fig_6666666_289149_peg_2079, SEED_fig_6666666_289149_peg_2080, SEED_fig_6666666_289149_peg_2081, SEED_fig_6666666_289149_peg_3031, SEED_fig_6666666_289149_peg_861, SEED_fig_6666666_289149_peg_23, SEED_fig_6666666_289149_peg_24, SEED_fig_6666666_289149_peg_25, SEED_fig_6666666_289149_peg_628, SEED_fig_6666666_289149_peg_629, SEED_fig_6666666_289149_peg_630, SEED_fig_6666666_289149_peg_1785, SEED_fig_6666666_289149_peg_1356, SEED_fig_6666666_289149_peg_2257, SEED_fig_6666666_289149_peg_1358, SEED_fig_6666666_289149_peg_1515, SEED_fig_6666666_289149_peg_3192